One subsystem of Path2Models BMID000000142620, a genome-scale metabolic model of Listeria monocytogenes J0161: 23 reactions and 21 genes.
The model assigns no subsystems; reactions are grouped by the KEGG pathway of their KEGG reaction, so a group may be only a fragment of its pathway. Arrows are two-way because the pipeline did not curate directions.

- H(+) + CoA + (3S)-3-hydroxy-3-methylglutaryl-CoA(5-) <=> acetoacetyl-CoA(4-) + H2O + acetyl-CoA(4-) in the intracellular. acetyl-CoA:acetoacetyl-CoA C-acetyltransferase (thioester-hydrolysing, carboxymethyl-forming) (EC 2.3.3.10, 4.1.3.5), encoded by LMOG_00286.
- CoA + acetoacetyl-CoA(4-) <=> 2 acetyl-CoA(4-) in the intracellular. Acetyl-CoA:acetyl-CoA C-acetyltransferase (EC 2.3.1.16, 2.3.1.9), encoded by LMOG_00287.
- H(+) + pyruvate + D-glyceraldehyde 3-phosphate <=> CO(2) + 1-deoxy-D-xylulose 5-phosphate(2-) in the intracellular. 1-Deoxy-D-xylulose-5-phosphate pyruvate-lyase (carboxylating) (EC 2.2.1.7), encoded by LMOG_00342.
- H(+) + CO(2) + ADP + Isopentenyl diphosphate + phosphate <=> ATP + (R)-Mevalonate-5-diphosphate in the intracellular. ATP:(R)-5-diphosphomevalonate carboxy-lyase (adding ATP; isopentenyl-diphosphate-forming) (EC 4.1.1.33), encoded by LMOG_01621.
- (R)-Mevalonate-5-diphosphate + ADP <=> H(+) + ATP + (R)-5-phosphonatomevalonate(3-) in the intracellular. ATP:(R)-5-phosphomevalonate phosphotransferase (EC 2.7.4.2), encoded by LMOG_01620.
- H(+) + (R)-5-phosphonatomevalonate(3-) + ADP <=> ATP + (R)-mevalonate in the intracellular. ATP:(R)-mevalonate 5-phosphotransferase (EC 2.7.1.36), encoded by LMOG_01622.
- 2 H(+) + 2 NADH(2-) + (3S)-3-hydroxy-3-methylglutaryl-CoA(5-) <=> CoA + (R)-mevalonate + 2 NAD(+) in the intracellular. (R)-Mevalonate:NAD+ oxidoreductase (CoA-acetylating) (EC 1.1.1.88), encoded by LMOG_00911.
- 2 H(+) + (3S)-3-hydroxy-3-methylglutaryl-CoA(5-) + 2 NADPH <=> CoA + (R)-mevalonate + 2 NADP(+) in the intracellular. (R)-Mevalonate:NADP+ oxidoreductase (CoA acylating) (EC 1.1.1.34), encoded by LMOG_00911.
- H(+) + NADPH + 1-deoxy-D-xylulose 5-phosphate(2-) <=> 2-C-methyl-D-erythritol 4-phosphate(2-) + NADP(+) in the intracellular. 1-Deoxy-D-xylulose-5-phosphate isomeroreductase (EC 1.1.1.267), encoded by LMOG_00393.
- H(+) + diphosphate(3-) + 4-CDP-2-C-methyl-D-erythritol(2-) <=> H(+) + 2-C-methyl-D-erythritol 4-phosphate(2-) + CTP(3-) in the intracellular. CTP: 2-C-Methyl-D-erythritol 4-phosphate cytidylyltransferase (EC 2.7.7.60), encoded by LMOG_00632 or LMOG_02603.
- Dimethylallyl diphosphate + H2O + NADP(+) <=> H(+) + NADPH + 1-hydroxy-2-methyl-2-(E)-butenyl 4-diphosphate in the intracellular. dimethyallyl diphosphate:NADP+ oxidoreductase (EC 1.17.1.2), encoded by LMOG_00249.
- H(+) + 2-C-methyl-D-erythritol 2,4-cyclic diphosphate(2-) + 2 reduced ferredoxin <=> 2 oxidized ferredoxin + H2O + 1-hydroxy-2-methyl-2-(E)-butenyl 4-diphosphate in the intracellular. (E)-4-hydroxy-3-methylbut-2-en-1-yl-diphosphate:oxidized ferredoxin oxidoreductase (hydrating) (EC 1.17.7.1), encoded by LMOG_00259.
- Dimethylallyl diphosphate + H2O + NAD(+) <=> H(+) + NADH(2-) + 1-hydroxy-2-methyl-2-(E)-butenyl 4-diphosphate in the intracellular. R08210 (EC 1.17.1.2), encoded by LMOG_00249.
- H2O + NADP(+) + Isopentenyl diphosphate <=> H(+) + NADPH + 1-hydroxy-2-methyl-2-(E)-butenyl 4-diphosphate in the intracellular. isopentenyl-diphosphate:NAD(P)+ oxidoreductase (EC 1.17.1.2), encoded by LMOG_00249.
- H2O + NAD(+) + Isopentenyl diphosphate <=> H(+) + NADH(2-) + 1-hydroxy-2-methyl-2-(E)-butenyl 4-diphosphate in the intracellular. isopentenyl-diphosphate:NAD+ oxidoreductase (EC 1.17.1.2), encoded by LMOG_00249.
- H(+) + 4-CDP-2-C-methyl-D-erythritol 2-phosphate + ADP <=> 4-CDP-2-C-methyl-D-erythritol(2-) + ATP in the intracellular. ATP:4-(Cytidine 5'-diphospho)-2-C-methyl-D-erythritol 2-phosphotransferase (EC 2.7.1.148), encoded by LMOG_03066.
- 4-CDP-2-C-methyl-D-erythritol 2-phosphate <=> 2-C-methyl-D-erythritol 2,4-cyclic diphosphate(2-) + CMP in the intracellular. 2-Phospho-4-(cytidine 5'-diphospho)-2-C-methyl-D-erythritol CMP-lyase (cyclizing) (EC 4.6.1.12), encoded by LMOG_02602.
- Dimethylallyl diphosphate <=> Isopentenyl diphosphate in the intracellular. Isopentenyl-diphosphate delta3-delta2-isomerase (EC 5.3.3.2), encoded by LMOG_00321.
- Dimethylallyl diphosphate + Isopentenyl diphosphate <=> Geranyl diphosphate + diphosphate(3-) in the intracellular. GPPSYN-RXN (EC 2.5.1.1, 2.5.1.10, 2.5.1.29), encoded by LMOG_00344.
- Geranyl diphosphate + Isopentenyl diphosphate <=> diphosphate(3-) + Farnesyl diphosphate in the intracellular. Geranyl-diphosphate:isopentenyl-diphosphate geranyltrans-transferase (EC 2.5.1.1, 2.5.1.10, 2.5.1.29), encoded by LMOG_00344.
- Farnesyl diphosphate + 8 Isopentenyl diphosphate <=> 8 diphosphate(3-) + Undecaprenyl diphosphate in the intracellular. (2E,6E)-farnesyl-diphosphate:isopentenyl-diphosphate cistransferase (adding 8 isopentenyl units) (EC 2.5.1.31), encoded by LMOG_00395.
- Farnesyl diphosphate + Isopentenyl diphosphate <=> diphosphate(3-) + Geranylgeranyl diphosphate in the intracellular. trans,trans-Farnesyl-diphosphate:isopentenyl-diphosphate farnesyltranstransferase (EC 2.5.1.29), encoded by LMOG_00344.
- Farnesyl diphosphate + 4 Isopentenyl diphosphate <=> 4 diphosphate(3-) + all-trans-Heptaprenyl diphosphate in the intracellular. (2E,6E)-farnesyl-diphosphate:isopentenyl-diphosphate farnesyltranstransferase (adding 4 isopentenyl units) (EC 2.5.1.30), encoded by LMOG_01309 or LMOG_01311 or LMOG_01869 or LMOG_01870.

Subsystem: Terpenoid backbone biosynthesis